One subsystem of Path2Models BMID000000141056, a genome-scale metabolic model of Xylella fastidiosa (strain Temecula1 / ATCC 700964): 1 reaction and 1 gene.
The model assigns no subsystems; reactions are grouped by the KEGG pathway of their KEGG reaction, so a group may be only a fragment of its pathway. Arrows are two-way because the pipeline did not curate directions.

- H2O + all-trans-retinyl palmitate <-> H(+) + palmitate + all-trans-retinol in the intracellular. retinyl-palmitate palmitohydrolase (EC 3.1.1.-, 3.1.1.1, 3.1.1.13, 3.1.1.21, 3.1.1.3, 3.1.1.64), encoded by MetaCyc_GIX4_1155_MONOMER. KEGG R02368.

Subsystem: Retinol metabolism